Model Exported from COBRA Toolbox (emilpaulitz/PCM): THF biosynthesis
Organism: an organism or community that the file does not name
6 reactions and 6 genes.

- 5,6,7,8-Tetrahydrofolate [cytosol] + THF biosynthesis ex-/import constraint [chloroplast] <=> 5,6,7,8-Tetrahydrofolate [chloroplast]. Tr_THF, no gene assigned.
- Adenosine 5-triphosphate + Glutamate + 2 H+, proton + 5,6,7,8-Tetrahydrofolate <=> Adenosine 5-diphosphate + Orthophosphate + THF-L-glutamate; Tetrahydropteroyldiglutamate; in the chloroplast. Folylpolyglutamate synthase, second glutamate (EC 6.3.2.17), no gene assigned.
- Adenosine 5-triphosphate + Glutamate + THF-L-glutamate; Tetrahydropteroyldiglutamate; <=> Adenosine 5-diphosphate + Orthophosphate + Tetrahydropteroyltri-L-glutamate in the chloroplast. Folylpolyglutamate synthase, third glutamate (EC 6.3.2.17), no gene assigned.
- Glutamine + H+, proton + Chorismate => Glutamate + 4-Amino-4-deoxychorismate in the chloroplast. chorismate:L-glutamine aminotransferase; 2.6.1.85, no gene assigned.
- 4-Amino-4-deoxychorismate => Pyruvate + H+, proton + 4-Aminobenzoate; p-ABA in the chloroplast. 4-amino-4-deoxychorismate pyruvate-lyase; 4.1.3.38, encoded by (At1g24807 and At2g29690 and At3g55870 and lcl_NW_006239040.1_prot_XP_006350088.1_15028) or (lcl_NW_006239040.1_prot_XP_006350088.1_15028 and At2g29690 and At3g55870 and lcl_NW_006239040.1_prot_XP_006350088.1_15028) or (At1g25220 and At2g29690 and At3g55870 and lcl_NW_006239040.1_prot_XP_006350088.1_15028) or (At1g24807 and At2g29690 and At5g05730 and lcl_NW_006239040.1_prot_XP_006350088.1_15028) or (lcl_NW_006239040.1_prot_XP_006350088.1_15028 and At2g29690 and At5g05730 and lcl_NW_006239040.1_prot_XP_006350088.1_15028) or (At1g25220 and At2g29690 and At5g05730 and lcl_NW_006239040.1_prot_XP_006350088.1_15028).
- 4-Aminobenzoate; p-ABA [chloroplast] => 4-Aminobenzoate; p-ABA [cytosol] + THF biosynthesis ex-/import constraint [chloroplast]. p-ABA transporter, precursor for THF production, no gene assigned.